KBase model GCF_000091325.1: Lipopolysaccharide biosynthesis
Organism: Shewanella violacea DSS12
18 reactions and 14 genes.
The model file names no subsystems; reactions are grouped by the subsystem or pathway that their identifiers have in BiGG, VMH, KEGG or MetaCyc, so a group may be only a fragment of its pathway.

reaction | equation | compartment | EC | gene rule | PMID
phosphoenolpyruvate:D-arabinose-5-phosphate C-(1-carboxyvinyl)transferase (phosphate-hydrolysing, 2-carboxy-2-oxoethyl-forming) | H2O + Phosphoenolpyruvate + D-Arabinose5-phosphate => Phosphate + 3-Deoxy-D-manno-octulosonate8-phosphate | cytosol | 2.5.1.55, 4.1.2.16 | SVI_RS15855 | -
3-Deoxy-D-manno-octulosonate-8-phosphate 8-phosphohydrolase | H2O + 3-Deoxy-D-manno-octulosonate8-phosphate => Phosphate + KDO | cytosol | 3.1.3.45 | SVI_RS01945 | -
CTP:3-deoxy-D-manno-octulosonate cytidylyltransferase | CTP + KDO => PPi + H+ + CMP-KDO | cytosol | 2.7.7.38 | SVI_RS02980 and SVI_RS09065 | -
CMP-3-deoxy-D-manno-oct-2-ulosonate:(KDO)-lipid IVA 3-deoxy-D-manno-oct-2-ulosonate transferase | CMP-KDO + KDO-lipid IV(A) => CMP + H+ + kdo2-lipid iva | cytosol | 2.4.99.13 | - | -
Endotoxin Synthesis (lauroyl transferase) | kdo2-lipid iva + Dodecanoyl-ACP => Lauroyl-KDO2-lipid IV(A) + ACP | cytosol | 2.3.1.-, 2.3.1.241 | SVI_RS02705 and SVI_RS11920 | -
Endotoxin Synthesis (myristoyl transferase) | Lauroyl-KDO2-lipid IV(A) + Myristoyl-ACP => kdo2-lipid a + ACP | cytosol | 2.3.1.- | - | -
CMP-3-deoxy-D-manno-oct-2-ulosonate:lipid IVA 3-deoxy-D-manno-oct-2-ulosonate transferase | CMP-KDO + Lipid IV(A) => CMP + H+ + KDO-lipid IV(A) | cytosol | 2.4.99.12 | - | -
(R)-3-Hydroxytetradecanoly-[acyl-carrier-protein]:UDP-N-acetyl-glucosamine 3-O-(3-hydroxytetradecanoyl)transferase | UDP-N-acetylglucosamine + H+ + HMA => UDP-3-O-(beta-hydroxymyristoyl)-N-acetylglucosamine + ACP | cytosol | 2.3.1.129 | SVI_RS05820 | -
UDP-3-O-[(3R)-3-hydroxymyristoyl]-N-acetylglucosamine amidohydrolase | H2O + UDP-3-O-(beta-hydroxymyristoyl)-N-acetylglucosamine <=> Acetate + UDP-3-O-(beta-hydroxymyristoyl)-D-glucosamine | cytosol | 3.5.1.108 | SVI_RS19035 | -
(3R)-3-hydroxymyristoyl-[acyl-carrier protein]:UDP-3-O-[(3R)-3-hydroxymyristoyl]-alpha-D-glucosamine N-acetyltransferase | UDP-3-O-(beta-hydroxymyristoyl)-D-glucosamine + HMA => UDP-2,3-bis(3-hydroxytetradecanoyl)glucosamine + ACP | cytosol | 2.3.1.191 | SVI_RS05810 | -
UDP-2,3-bis(3-hydroxytetradecanoyl)glucosamine:2,3-bis-(3-hydroxytetradecanoyl)-alpha-D-glucosaminyl-1-phosphate 2,3-bis(3-hydroxytetradecanoyl)-glucosaminyltransferase | UDP-2,3-bis(3-hydroxytetradecanoyl)glucosamine + Lipid X <=> UDP + Lipid A disaccharide | cytosol | 2.4.1.182 | SVI_RS05825 | -
ATP:2,3,2',3'-tetrakis(3-hydroxytetradecanoyl)-D-glucosaminyl-beta-D-1,6-glucosaminyl-alpha-phosphate 4-O'-phosphotransferase | ATP + Lipid A disaccharide <=> ADP + H+ + Lipid IV(A) | cytosol | 2.7.1.130 | SVI_RS13005 | -
UDP-2,3-bis[(3R)-3-hydroxymyristoyl]-alpha-D-glucosamine 2,3-bis[(3R)-3-hydroxymyristoyl]-beta-D-glucosaminyl 1-phosphate phosphohydrolase | H2O + UDP-2,3-bis(3-hydroxytetradecanoyl)glucosamine => 2 H+ + UMP + Lipid X | cytosol | 3.6.1.54 | SVI_RS14155 | -
D-glycero-beta-D-manno-heptose-7-phosphate aldose-ketose-isomerase | Sedoheptulose7-phosphate => D-Glycero-D-manno-heptose7-phosphate | cytosol | 5.3.1.28 | - | -
ATP:D-glycero-beta-D-manno-heptose 7-phosphate 1-phosphotransferase | ATP + D-Glycero-D-manno-heptose7-phosphate => ADP + H+ + D-Glycero-D-manno-heptose1-7-bisphosphate | cytosol | 2.7.1.167 | - | -
D-glycero-beta-D-manno-heptose 1,7-bisphosphate 7-phosphohydrolase | H2O + D-Glycero-D-manno-heptose1-7-bisphosphate => Phosphate + D-Glycero-D-manno-heptose1-phosphate | cytosol | 3.1.3.82 | SVI_RS08060 | -
ATP:D-glycero-beta-D-manno-heptose 1-phosphate adenylyltransferase | ATP + D-Glycero-D-manno-heptose1-phosphate => PPi + ADP-D-glycero-D-manno-heptose | cytosol | 2.7.7.70 | - | -
ADP-D-glycero-D-manno-heptose 6-epimerase | ADP-D-glycero-D-manno-heptose <=> ADP-L-glycero-D-manno-heptose | cytosol | 5.1.3.20 | SVI_RS00505 | -